GCF_002814255.1 (pascalaldo/bigg_models_data): Glycine and Serine Metabolism
Organism: an organism or community that the file does not name
11 reactions and 16 genes.
The model file names no subsystems; reactions are grouped by the subsystem or pathway that their identifiers have in BiGG, VMH, KEGG or MetaCyc, so a group may be only a fragment of its pathway.

- 4-Hydroxy-L-threonine <-> Glycolaldehyde + Glycine in the cytosol. 4-hydroxy-L-threonine aldolase, no gene assigned.
- L-Alanine + Glyoxylate <-> Glycine + Pyruvate in the cytosol. Alanine glyoxylate aminotransferase  irreversible (EC 2.6.1.44), encoded by CLOINNGCF_002814255_00730.
- L-Serine + 5,6,7,8-Tetrahydrofolate <-> Glycine + H2O + 5,10-Methylenetetrahydrofolate in the cytosol. Glycine hydroxymethyltransferase, reversible (EC 2.1.2.1), encoded by CLOINNGCF_002814255_15760.
- NADP+ + D-Serine <-> 2-Aminomalonate semialdehyde + H+ + NADPH in the cytosol. D-serine dehydrogenase, encoded by CLOINNGCF_002814255_17125.
- NADP+ + L-Serine <-> 2-Aminomalonate semialdehyde + H+ + NADPH in the cytosol. L-serine dehydrogenase (EC 1.1.1.276), encoded by CLOINNGCF_002814255_17125.
- ATP + (R)-Glycerate -> D-Glycerate 2-phosphate + ADP + H+ in the cytosol. Glycerate kinase (EC 2.7.1.165, 2.7.1.31), encoded by CLOINNGCF_002814255_20335.
- L-Aspartate 4-semialdehyde + H+ + NADH -> L-Homoserine + NAD+ in the cytosol. Homoserine dehydrogenase  NADH   irreversible (EC 1.1.1.3), encoded by CLOINNGCF_002814255_10270.
- 3-Phospho-D-glycerate + NAD+ -> 3-Phosphohydroxypyruvate + H+ + NADH in the cytosol. Phosphoglycerate dehydrogenase (EC 1.1.1.95), encoded by CLOINNGCF_002814255_09070 or CLOINNGCF_002814255_12885 or CLOINNGCF_002814255_15560 or CLOINNGCF_002814255_17625 or CLOINNGCF_002814255_19350 or (CLOINNGCF_002814255_12420 and CLOINNGCF_002814255_17625).
- 3-Phosphohydroxypyruvate + L-Glutamate -> 2-Oxoglutarate + O-Phospho-L-serine in the cytosol. Phosphoserine transaminase (EC 2.6.1.52), encoded by CLOINNGCF_002814255_09075.
- H2O + O-Phospho-L-serine -> Phosphate + L-Serine in the cytosol. Phosphoserine phosphatase (L-serine) (EC 3.1.3.3), encoded by CLOINNGCF_002814255_20750.
- L-Serine -> Ammonium + Pyruvate in the cytosol. L-serine deaminase (EC 4.3.1.15, 4.3.1.17, 4.3.1.19), encoded by CLOINNGCF_002814255_00580 or CLOINNGCF_002814255_02560 or CLOINNGCF_002814255_05020.

Genes: CLOINNGCF_002814255_00730, CLOINNGCF_002814255_17125, CLOINNGCF_002814255_15760, CLOINNGCF_002814255_20335, CLOINNGCF_002814255_10270, CLOINNGCF_002814255_09070, CLOINNGCF_002814255_12885, CLOINNGCF_002814255_15560, CLOINNGCF_002814255_17625, CLOINNGCF_002814255_19350, CLOINNGCF_002814255_12420, CLOINNGCF_002814255_09075, CLOINNGCF_002814255_20750, CLOINNGCF_002814255_00580, CLOINNGCF_002814255_02560, CLOINNGCF_002814255_05020